One subsystem of Brucella melitensis 16M (ModelSEED/ProjectNotebooks), a genome-scale metabolic model of Brucella melitensis: 3 reactions and 3 genes.
The model file names no subsystems; reactions are grouped by the subsystem or pathway that their identifiers have in BiGG, VMH, KEGG or MetaCyc, so a group may be only a fragment of its pathway.

1. D-Fructose 6-phosphate:D-glyceraldehyde-3-phosphate glycolaldehyde, EC 2.2.1.1
   Glyceraldehyde3-phosphate + D-fructose-6-phosphate <-> D-Erythrose4-phosphate + D-Xylulose5-phosphate  (cytosol)
   Genes: peg_310

2. D-Fructose-6-phosphate D-erythrose-4-phosphate-lyase, EC 4.1.2.22
   Phosphate + D-fructose-6-phosphate + H+ <-> D-Erythrose4-phosphate + Acetylphosphate + H2O  (cytosol)
   Genes: peg_2941

3. Sedoheptulose 1,7-bisphosphate D-glyceraldehyde-3-phosphate-lyase, EC 4.1.2.-, 4.1.2.13
   Sedoheptulose 1,7-bisphosphate <-> Glycerone-phosphate + D-Erythrose4-phosphate  (cytosol)
   Genes: peg_2483

Genes: peg_310, peg_2941, peg_2483

Subsystem: Carbon fixation in photosynthetic organisms